Reactions with no subsystem in Paraclostridium bifermentans (part 2 of 2)
Subsystem of 1490.0 (lanl/friendlyNets), a genome-scale metabolic model of Paraclostridium bifermentans. It holds 214 reactions and 201 genes.

reaction | equation | compartment | EC | gene rule | PMID
N-Acetyl-D-glucosamine(anhydrous)N-Acetylmuramyl-tripeptide amidase | N-Acetyl-D-glucosamine(anhydrous)N-Acetylmuramyl-tripeptide + H2O ⇌ L-alanine-D-glutamate-meso-2,6-diaminoheptanedioate + N-Acetyl-D-glucosamine(anhydrous)N-Acetylmuramic acid | cytosol | - | WP_150886134.1 or cwlD or WP_150886224.1 or WP_021430574.1 or WP_021429313.1 or WP_142729781.1 or WP_150886915.1 or WP_021428566.1 or WP_025161902.1 or WP_191973565.1 or WP_150885928.1 or WP_150885825.1 or WP_150886172.1 or WP_142730448.1 or WP_150886173.1 or WP_150887312.1 or WP_191973536.1 or WP_150885213.1 | -
anhydrous-N-Acetylmuramyl-tripeptide amidase | 1,6-anhydrous-N-Acetylmuramyl-tripeptide + H2O ⇌ 1,6-anhydrous-N-Acetylmuramate + L-alanine-D-glutamate-meso-2,6-diaminoheptanedioate | cytosol | - | WP_150886134.1 or cwlD or WP_150886224.1 or WP_021430574.1 or WP_021429313.1 or WP_142729781.1 or WP_150886915.1 or WP_021428566.1 or WP_025161902.1 or WP_191973565.1 or WP_150885928.1 or WP_150885825.1 or WP_150886172.1 or WP_142730448.1 or WP_150886173.1 or WP_150887312.1 or WP_191973536.1 or WP_150885213.1 | -
lactate oxidation | L-Lactate + Ubiquinone-8 → Ubiquinol-8 + Pyruvate | cytosol | 1.1.2.3 | WP_150885605.1 | -
UTP:pyruvate 2-O-phosphotransferase | UTP + Pyruvate → UDP + Phosphoenolpyruvate + H+ | cytosol | 2.7.1.40 | WP_025162312.1 | -
pyruvate ferredoxin oxidoreductase | Reducedferredoxin + CO2 + Acetyl-CoA + H+ ⇌ Oxidizedferredoxin + CoA + Pyruvate | cytosol | 1.2.7.1 | WP_150886386.1 or WP_021430016.1 | -
CTP:pyruvate 2-O-phosphotransferase | Pyruvate + CTP → Phosphoenolpyruvate + H+ + CDP | cytosol | 2.7.1.40 | WP_025162312.1 | -
sulphite reductase | 3 H2O + H2S + 3 Oxidizedferredoxin ⇌ 6 H+ + Sulfite + 3 Reducedferredoxin | cytosol | 1.8.7.1 | WP_150885131.1 | -
3-(indol-3-yl)pyruvate:ferredoxin oxidoreductase (decarboxylating,CoA-indole-acetylating) | Indolepyruvate + CoA + Oxidizedferredoxin ⇌ S-2-(Indol-3-yl)acetyl-CoA + CO2 + Reducedferredoxin | cytosol | 1.2.7.8 | WP_025162195.1 or WP_150843259.1 or iorA | -
isopentadecanoyl-Diacylglycerol kinase | 1,2-Diisopentadecanoyl-sn-glycerol + ATP ⇌ 1,2-diisopentadecanoyl-sn-glycerol 3-phosphate + ADP | cytosol | 2.7.1.107 | WP_021429952.1 | -
isopentadecanoyl-phosphatidate cytidylyltransferase | CTP + 1,2-diisopentadecanoyl-sn-glycerol 3-phosphate → PPi + H+ + CDP-1,2-diisopentadecanoylglycerol | cytosol | 2.7.7.41 | KXZ80_RS11275 | -
diacylglycerol kinase (n-C18:1) | 1,2-Diacyl-sn-glycerol dioctadec-11-enoyl + ATP ⇌ 1,2-dioctadec-11-enoyl-sn-glycerol 3-phosphate + ADP | cytosol | 2.7.1.107 | WP_021429952.1 | -
CDP-diacylglycerol synthetase (n-C18:1) | CTP + 1,2-dioctadec-11-enoyl-sn-glycerol 3-phosphate → PPi + H+ + CDP-1,2-dioctadec-11-enoylglycerol | cytosol | 2.7.7.41 | KXZ80_RS11275 | -
diacylglycerol kinase (n-C16:0) | 1,2-Diacyl-sn-glycerol dihexadecanoyl + ATP → 1,2-dihexadecanoyl-sn-glycerol 3-phosphate + ADP | cytosol | 2.7.1.107 | WP_021429952.1 | -
CDP-diacylglycerol synthetase (n-C16:0) | CTP + 1,2-dihexadecanoyl-sn-glycerol 3-phosphate → PPi + H+ + CDP-1,2-dihexadecanoylglycerol | cytosol | 2.7.7.41 | KXZ80_RS11275 | -
guanylate kinase (GMP:dATP) | H+ + dATP + GMP ⇌ GDP + dADP | cytosol | - | gmk | -
6-methyl-3-hydroxy-octanoyl-ACP hydro-lyase | 6-methyl-3-hydroxy-octanoyl-ACP ⇌ 6-methyl-trans-oct-2-enoyl-ACP + H2O | cytosol | 4.2.1.0 | fabZ | -
RNA transcription | → RNA transcription | cytosol | - | (WP_025161507.1 or WP_021428190.1) and rnpA and WP_021429628.1 and (WP_021429080.1 or KXZ80_RS11145) and WP_150886786.1 and (WP_025161507.1 or WP_021428190.1) and WP_021428826.1 | -
murein D,D-carboxypeptidase (murein5p4p) (periplasm) | two linked disacharide pentapeptide and tetrapeptide murein units (uncrosslinked, middle of chain) + H2O ⇌ D-Alanine + two linked disacharide tetrapeptide murein units (uncrosslinked, middle of chain) | cytosol | 3.4.16.4 | WP_150886364.1 or WP_150886287.1 or WP_150887146.1 or WP_150886794.1 | -
myristoyl-lipoteichoic acid synthesis (n=24), unlinked, D-alanine substituted | 24 D-Alanine + Myristoyllipoteichoic acid (n=24), linked, unsubstituted + 24 ATP → Myristoyllipoteichoic acid (n=24), linked, D-alanine substituted + 24 PPi + 24 AMP + 50 H+ | cytosol | - | WP_021428676.1 | -
isopentadecanoyl-lipoteichoic acid synthesis (n=24), unlinked, D-alanine substituted | Isopentadecanoyllipoteichoic acid (n=24), linked, unsubstituted + 24 ATP + 24 D-Alanine → Isopentadecanoyllipoteichoic acid (n=24), linked, D-alanine substituted + 24 PPi + 24 AMP + 48 H+ | cytosol | - | WP_021428676.1 | -
isotetradecanoyl-lipoteichoic acid synthesis (n=24), unlinked, D-alanine substituted | Isotetradecanoyllipoteichoic acid (n=24), linked, unsubstituted + 24 ATP + 24 D-Alanine → Isotetradecanoyllipoteichoic acid (n=24), linked, D-alanine substituted + 24 PPi + 24 AMP + 48 H+ | cytosol | - | WP_021428676.1 | -
UDP-N-acetylmuramoyl-L-alanyl-D-gamma-glutamyl-meso-2,6-diaminopimelate-D-alanine L,D-carboxypeptidase | UDP-N-acetylmuramoyl-L-alanyl-D-gamma-glutamyl-meso-2,6-diaminopimelate-D-alanine + H2O ⇌ UDP-N-acetylmuramoyl-L-alanyl-D-gamma-glutamyl-meso-2-6-diaminopimelate + D-Alanine | cytosol | - | WP_029878217.1 | -
palmitoyl-lipoteichoic acid synthesis (n=24), unlinked, D-alanine substituted | Palmitoyllipoteichoic acid (n=24), linked, unsubstituted + 24 ATP + 24 D-Alanine → Palmitoyllipoteichoic acid (n=24), linked, D-alanine substituted + 24 PPi + 24 AMP + 48 H+ | cytosol | - | WP_021428676.1 | -
isohexadecanoyl-lipoteichoic acid synthesis (n=24), unlinked, D-alanine substituted | Isohexadecanoyllipoteichoic acid (n=24), linked, unsubstituted + 24 ATP + 24 D-Alanine → Isohexadecanoyllipoteichoic acid (n=24), linked, D-alanine substituted + 24 PPi + 24 AMP + 48 H+ | cytosol | - | WP_021428676.1 | -
anteisopentadecanoyl-lipoteichoic acid synthesis (n=24), unlinked, D-alanine substituted | Anteisopentadecanoyllipoteichoic acid (n=24), linked, unsubstituted + 24 ATP + 24 D-Alanine → Anteisopentadecanoyllipoteichoic acid (n=24), linked, D-alanine substituted + 24 PPi + 24 AMP + 47 H+ | cytosol | - | WP_021428676.1 | -
D-alanine-poly(phosphoribitol) ligase | Prenol-45n teichoic acid + 45 ATP + 45 D-Alanine → Prenol-45n teichoic acid-alanine substituted + 45 PPi + 45 AMP + 90 H+ | cytosol | 6.1.1.13 | WP_021428780.1 and WP_021428676.1 and WP_150886182.1 | -
isoheptadecanoyl-lipoteichoic acid synthesis (n=24), unlinked, D-alanine substituted | Isoheptadecanoyllipoteichoic acid (n=24), linked, unsubstituted + 24 ATP + 24 D-Alanine → Isoheptadecanoyllipoteichoic acid (n=24), linked, D-alanine substituted + 24 PPi + 24 AMP + 48 H+ | cytosol | - | WP_021428676.1 | -
murein D,D-carboxypeptidase (murein5px4p) (periplasm) | two disacharide linked murein units, pentapeptide crosslinked tetrapeptide (A2pm->D-ala) (middle of chain) + H2O ⇌ D-Alanine + two disacharide linked murein units, tetrapeptide corsslinked tetrapeptide (A2pm->D-ala) (middle of chain) | cytosol | 3.4.16.4 | WP_150886364.1 or WP_150886287.1 or WP_150887146.1 or WP_150886794.1 | -
anteisoheptadecanoyl-lipoteichoic acid synthesis (n=24), unlinked, D-alanine substituted | Anteisoheptadecanoyllipoteichoic acid (n=24), linked, unsubstituted + 24 ATP + 24 D-Alanine → Anteisoheptadecanoyllipoteichoic acid (n=24), linked, D-alanine substituted + 24 PPi + 24 AMP + 48 H+ | cytosol | - | WP_021428676.1 | -
stearoyl-lipoteichoic acid synthesis (n=24), unlinked, D-alanine substituted | Stearoyllipoteichoic acid (n=24), linked, unsubstituted + 24 ATP + 24 D-Alanine → Stearoyllipoteichoic acid (n=24), linked, D-alanine substituted + 24 PPi + 24 AMP + 48 H+ | cytosol | - | WP_021428676.1 | -
murein D,D-endopeptidase (murein4px4p) (periplasm) | two disacharide linked murein units, tetrapeptide corsslinked tetrapeptide (A2pm->D-ala) (middle of chain) + H2O ⇌ two linked disacharide tetrapeptide murein units (uncrosslinked, middle of chain) | cytosol | - | WP_150886364.1 or WP_150886287.1 or WP_150887146.1 or WP_150886794.1 | -
3-hydroxyacyl-[acyl-carrier-protein] dehydratase (n-C18:1) | (R)-3-hydroxy-cis-vacc-11-enoyl-[acyl-carrier protein] ⇌ trans-3-cis-11-vacceoyl-[acyl-carrier protein] + H2O | cytosol | 4.2.1.61 | fabZ | -
aldehyde dehydrogenase (aminoacetaldehyde, NAD) | Aminoacetaldehyde + H2O + NAD → NADH + Glycine + 2 H+ | cytosol | - | WP_150886150.1 | -
Acetyl-CoA:maltose O-acetyltransferase | Acetyl-CoA + Maltose → Acetyl-maltose + CoA | cytosol | 2.3.1.79 | WP_021429226.1 or WP_021429420.1 | -
aminopeptidase | Ala-Leu + H2O → L-Leucine + L-Alanine | cytosol | 3.4.13.18 | WP_051170643.1 or WP_150885143.1 or WP_150885251.1 or WP_150886281.1 or WP_150885979.1 or WP_021428213.1 | -
Protein biosynthesis | → Protein biosynthesis | cytosol | - | WP_021428185.1 or WP_150886602.1 or WP_053832369.1 or WP_025161505.1 or (WP_150886932.1 and WP_021429433.1 and metG and WP_150886326.1 and rpsR and WP_025162205.1 and WP_021428184.1 and WP_025162560.1 and rpmA and rpmD and rplR and rpsB and rpsU and WP_021127555.1 and WP_021428465.1 and WP_150886894.1 and rpsM and rpsI and WP_150886934.1 and rplP and rpmF and rpmI and rpsS and rpsJ and WP_021428215.1 and WP_025162558.1 and WP_150886672.1 and (WP_035116871.1 or WP_150887351.1) and WP_021428425.1 and rplN and WP_021428024.1 and rplI and WP_150886983.1 and WP_025162559.1 and rplE and WP_150886979.1 and rplO and WP_021429647.1 and rplD and WP_021429842.1 and rpmG and WP_150886293.1 and WP_021428198.1 and WP_021430109.1 and rpsT and rpsQ and rpsP and WP_025161506.1 and rplF and glyQ and WP_025162005.1 and WP_021428203.1 and rpsF and rpmJ and WP_150886785.1 and WP_150886895.1 and WP_021428907.1 and rpsE and rplQ and (WP_025161520.1 or rpsD) and WP_021428182.1 and rpmE and rpmB and WP_021428189.1 and WP_021428375.1 and rpsK and rplV and rpmC and rplU and rplX) | -
dTDP-6-deoxy-L-mannose:NADP+ 4-oxidoreductase | GDP-L-rhamnose + NADP ⇌ GDP-4-oxo-L-rhamnose + NADPH + H+ | cytosol | 1.1.1.133 | WP_150885188.1 or WP_150885176.1 or WP_150887458.1 | -
isohexadecanoyl-Diacylglycerol kinase | 1,2-Diisohexadecanoyl-sn-glycerol + ATP → ADP + 1,2-diisohexadecanoyl-sn-glycerol 3-phosphate | cytosol | 2.7.1.107 | WP_021429952.1 | -
isohexadecanoyl-phosphatidate cytidylyltransferase | 1,2-diisohexadecanoyl-sn-glycerol 3-phosphate + CTP → CDP-1,2-diisohexadecanoylglycerol + PPi + H+ | cytosol | 2.7.7.41 | KXZ80_RS11275 | -
Lysophospholipase L2 (2-acylglycerophosphoglycerol, n-C14:1) | 2-Acyl-sn-glycero-3-phosphoglycerol tetradec-7-enoyl + H2O → H+ + Glycerophosphoglycerol + tetradecenoate | cytosol | 3.1.1.5 | WP_150885255.1 | -
diacylglycerol kinase (n-C18:0) | 1,2-Diacyl-sn-glycerol dioctadecanoyl + ATP → ADP + 1,2-dioctadecanoyl-sn-glycerol 3-phosphate | cytosol | 2.7.1.107 | WP_021429952.1 | -
CDP-diacylglycerol synthetase (n-C18:0) | 1,2-dioctadecanoyl-sn-glycerol 3-phosphate + CTP → CDP-1,2-dioctadecanoylglycerol + PPi + H+ | cytosol | 2.7.7.41 | KXZ80_RS11275 | -
ATP:D-fructose 6-phosphotransferase | D-Fructose + ATP → ADP + H+ + D-fructose-6-phosphate | cytosol | 2.7.1.1, 2.7.1.4 | WP_150887443.1 | -
D-mannose-6-phosphate aldose-ketose-isomerase | D-mannose-6-phosphate ⇌ D-fructose-6-phosphate | cytosol | 5.3.1.8 | WP_150886942.1 | -
D-glucose-6-phosphate aldose-ketose-isomerase | D-glucose-6-phosphate ⇌ D-fructose-6-phosphate | cytosol | 5.3.1.9 | WP_150886680.1 | -
Arbutin 6-phosphate glucohydrolase | H2O + Arbutin-6P ⇌ D-glucose-6-phosphate + Quinol | cytosol | 3.2.1.86 | WP_150886408.1 or WP_150886338.1 | -
1-octadec-7-enoyl-sn-glycerol 3-phosphate O-acyltransferase (n-C18:1) | Octadecenoyl-ACP + H+ + 1-octadec-11-enoyl-sn-glycerol 3-phosphate → ACP + 1,2-dioctadec-11-enoyl-sn-glycerol 3-phosphate | cytosol | 2.3.1.51 | WP_142731096.1 or WP_150885474.1 | -
13-methyl-3-hydroxy-tetra-decanoyl-ACP hydro-lyase | 13-methyl-3-hydroxy-tetra-decanoyl-ACP ⇌ 13-methyl-trans-tetra-dec-2-enoyl-ACP + H2O | cytosol | 4.2.1.0 | fabZ | -
6-phospho-beta-glucosidase | H2O + Salicin-6P → D-glucose-6-phosphate + Saligenin | cytosol | - | WP_150886408.1 or WP_150886338.1 | -
isoheptadecanoyl-Diacylglycerol kinase | 1,2-Diisoheptadecanoyl-sn-glycerol + ATP ⇌ 1,2-diisoheptadecanoyl-sn-glycerol 3-phosphate + ADP | cytosol | 2.7.1.107 | WP_021429952.1 | -
isoheptadecanoyl-phosphatidate cytidylyltransferase | CTP + 1,2-diisoheptadecanoyl-sn-glycerol 3-phosphate → PPi + H+ + CDP-1,2-diisoheptadecanoylglycerol | cytosol | 2.7.7.41 | KXZ80_RS11275 | -
3-hydroxyacyl-[acyl-carrier-protein] dehydratase (n-C18:0) | R-3-Hydroxyoctadecanoyl-acyl-carrierprotein- ⇌ trans-octadec-2-enoyl-[acyl-carrier protein] + H2O | cytosol | 4.2.1.61 | fabZ | -
3-Oxooctodecanoyl-ACP:malonyl-[acyl-carrier-protein] C-acyltransferase (decarboxylating) | hexadecanoyl-acp + Malonyl-acyl-carrierprotein- → CO2 + ACP + 3-Oxooctodecanoyl-ACP | cytosol | 2.3.1.0 | WP_150887002.1 or WP_150846319.1 | -
3-Hydroxyoctodecanoyl-ACP:NADP+ oxidoreductase | 3-Oxooctodecanoyl-ACP + NADPH + H+ ⇌ 3-Hydroxyoctodecanoyl-ACP + NADP | cytosol | 1.1.1.0 | WP_150887001.1 | -
trans-Octodec-2-enoyl-ACP hydro-lyase | 3-Hydroxyoctodecanoyl-ACP ⇌ trans-Octodec-2-enoyl-ACP + H2O | cytosol | 4.2.1.0 | fabZ | -
L-Lactate dehydrogenase (menaquinone) | L-Lactate + Menaquinone 8 → Pyruvate + Menaquinol 8 | cytosol | 1.1.2.3 | WP_150885605.1 | -
anteisopentadecanoyl-Diacylglycerol kinase | 1,2-Dianteisopentadecanoyl-sn-glycerol + ATP ⇌ ADP + 1,2-dianteisopentadecanoyl-sn-glycerol 3-phosphate | cytosol | 2.7.1.107 | WP_021429952.1 | -
anteisopentadecanoyl-phosphatidate cytidylyltransferase | 1,2-dianteisopentadecanoyl-sn-glycerol 3-phosphate + CTP → PPi + H+ + CDP-1,2-dianteisopentadecanoylglycerol | cytosol | 2.7.7.41 | KXZ80_RS11275 | -
9-methyl-3-hydroxy-decanoyl-ACP hydro-lyase | 9-methyl-3-hydroxy-decanoyl-ACP ⇌ 9-methyl-trans-dec-2-enoyl-ACP + H2O | cytosol | 4.2.1.0 | fabZ | -
Lysophospholipase L2 (2-acylglycerophosphoethanolamine, n-C14:1) | 2-Acyl-sn-glycero-3-phosphoethanolamine tetradec-7-enoyl + H2O → H+ + Glycerophosphoethanolamine + tetradecenoate | cytosol | 3.1.1.5 | WP_150885255.1 | -
PPTT | Isopentenyldiphosphate + pendp → PPi + H+ + all-trans-Hexaprenyl diphosphate | cytosol | 2.5.1.-, 2.5.1.33 | WP_025162335.1 | -
trans-hexaprenyltranstransferase | Isopentenyldiphosphate + all-trans-Hexaprenyl diphosphate → all-trans-Heptaprenyl diphosphate + PPi + H+ | cytosol | 2.5.1.-, 2.5.1.30 | WP_025162335.1 | -
rxn12008 | Isopentenyldiphosphate + all-trans-Heptaprenyl diphosphate → Farnesylfarnesylgeraniol + PPi + H+ | cytosol | 2.5.1.- | - | -
Lysophospholipase L1 (2-acylglycerophosphoethanolamine, n-C18:0) (periplasm) | H2O + H+ + L-2-Lysophosphatidylethanolamine → Glycerophosphoethanolamine + ocdca | cytosol | 3.1.1.5 | WP_150885255.1 | -
Dihydrolipoamide:NAD+ oxidoreductase | Dihydrolipoamide + NAD ⇌ Lipoamide + NADH + H+ | cytosol | 1.8.1.4 | WP_035116906.1 | -
Lysophospholipase L2 (2-acylglycerophosphotidate, n-C14:1) | 2-tetradec-7-enoyl-sn-glycerol 3-phosphate + H2O → 2 H+ + Glycerol-3-phosphate + tetradecenoate | cytosol | 3.1.1.5 | WP_150885255.1 | -
murein D,D-endopeptidase (murein4px4px4p) (periplasm) | three disacharide linked murein units (tetrapeptide crosslinked tetrapeptide (A2pm->D-ala) & tetrapeptide corsslinked tetrapeptide (A2pm->D-ala)) (middle of chain) + H2O ⇌ three disacharide linked murein units (tetrapeptide crosslinked tetrapeptide (A2pm->D-ala), one uncrosslinked tetrapaptide) (middle of chain) | cytosol | - | WP_150886364.1 or WP_150886287.1 or WP_150887146.1 or WP_150886794.1 | -
diacylglycerol kinase (n-C12:0) | 1,2-Diacyl-sn-glycerol didodecanoyl + ATP → ADP + 1,2-didodecanoyl-sn-glycerol 3-phosphate | cytosol | 2.7.1.107 | WP_021429952.1 | -
CDP-diacylglycerol synthetase (n-C12:0) | 1,2-didodecanoyl-sn-glycerol 3-phosphate + CTP → CDP-1,2-didodecanoylglycerol + PPi + H+ | cytosol | 2.7.7.41 | KXZ80_RS11275 | -
6-phospho-beta-D-glucosyl-(1->4)-D-glucose 6-phosphoglucohydrolase | cellobiose 6-phoshate + H2O → D-Glucose + D-glucose-6-phosphate | cytosol | 3.2.1.86 | WP_150886408.1 or WP_150886338.1 | -
Maltodextrin phosphorylase (maltohexaose) | Maltohexaose + Phosphate ⇌ Glucose-1-phosphate + Maltopentaose | cytosol | - | WP_229925280.1 | -
Maltodextrin phosphorylase (maltopentaose) | Maltopentaose + Phosphate ⇌ Glucose-1-phosphate + Maltotetraose | cytosol | - | WP_229925280.1 | -
1,4-alpha-glucan-branching enzyme | Phosphate + Glycogen ⇌ Glucose-1-phosphate + glycogen(n-1) | cytosol | - | WP_229925280.1 | -
glycogen synthase (ADPGlc) | glycogen(n-1) + ADPglucose ⇌ Glycogen + ADP | cytosol | 2.4.1.21 | WP_150886824.1 | -
3-hydroxyacyl-[acyl-carrier-protein] dehydratase (n-C14:1) | (R)-3-hydroxy-cis-myristol-7-eoyl-[acyl-carrier protein] ⇌ trans-3-cis-7-myristoleoyl-[acyl-carrier protein] + H2O | cytosol | 4.2.1.61 | fabZ | -
Cystathionine L-homocysteine-lyase (deaminating) | Cystathionine + H2O → NH3 + Pyruvate + Homocysteine | cytosol | 4.4.1.8 | WP_021430125.1 or WP_191973548.1 | -
4-amino-2-methyl-5-phosphomethylpyrimidine synthetase | H2O + NAD + AIR ⇌ NADH + 2 Formate + 4 H+ + 4-Amino-5-phosphomethyl-2-methylpyrimidine | cytosol | - | WP_150887486.1 | -
Cobalt-precorrin-2 C(20)-methyltransferase | S-Adenosyl-L-methionine + 2 H+ + Cobalt-precorrin 2 ⇌ S-Adenosyl-homocysteine + Cobalt-precorrin 3 | cytosol | 2.1.1.151 | WP_021428161.1 | -
isotetradecanoyl-Diacylglycerol kinase | 1,2-Diisotetradecanoyl-sn-glycerol + ATP ⇌ ADP + 1,2-diisotetradecanoyl-sn-glycerol 3-phosphate | cytosol | 2.7.1.107 | WP_021429952.1 | -
isotetradecanoyl-phosphatidate cytidylyltransferase | 1,2-diisotetradecanoyl-sn-glycerol 3-phosphate + CTP → CDP-1,2-diisotetradecanoylglycerol + PPi + H+ | cytosol | 2.7.7.41 | KXZ80_RS11275 | -
Nucleoside triphosphate pyrophosphorylase (dttp) | H2O + TTP → PPi + 2 H+ + dTMP | cytosol | 3.6.1.- | WP_150886801.1 | -
diacylglycerol kinase (n-C14:0) | 1,2-Diacyl-sn-glycerol ditetradecanoyl + ATP → ADP + 1,2-ditetradecanoyl-sn-glycerol 3-phosphate | cytosol | 2.7.1.107 | WP_021429952.1 | -
diacylglycerol kinase (n-C16:1) | 1,2-Diacyl-sn-glycerol dihexadec-9-enoyl + ATP → ADP + 1,2-dihexadec-9-enoyl-sn-glycerol 3-phosphate | cytosol | 2.7.1.107 | WP_021429952.1 | -
CDP-diacylglycerol synthetase (n-C16:1) | 1,2-dihexadec-9-enoyl-sn-glycerol 3-phosphate + CTP → CDP-1,2-dihexadec-9-enoylglycerol + PPi + H+ | cytosol | 2.7.7.41 | KXZ80_RS11275 | -
rxn42230_c0 | Reduced-Flavoproteins + 2 Cbi(II) + 2 ATP ⇌ Oxidized-Flavoproteins + 3 H+ + 2 Triphosphate + 2 Adenosyl cobinamide | cytosol | 2.5.1.17 | WP_035113829.1 or WP_035113829.1 | -
adenylate kinase (Inorganic triphosphate) | AMP + Triphosphate ⇌ ADP + PPi | cytosol | - | KXZ80_RS00685 | -
acetyl-CoA:corrinoid protein O-acetyltransferase | Corrinoid + Acetyl-CoA + 2 H+ ⇌ Methylcorrinoid + CoA + CO | cytosol | 2.3.1.169 | WP_150886903.1 | -
rxn04132 | 5-Hydroxyisourate + H2O → CO2 + H+ + (R)-Allantoin | cytosol | - | - | -
rxn04133 | H2O + 5-Hydroxyisourate → CO2 + H+ + Allantoin | cytosol | - | - | -
Allantoin amidohydrolase | Allantoin + H2O ⇌ Allantoate | cytosol | 3.5.2.5 | WP_150842982.1 | -
O-Succinylbenzoyl-CoA 1,4-dihydroxy-2-naphthoate-lyase | Succinylbenzoyl-CoA → CoA + 1-4-Dihydroxy-2-naphthoate | cytosol | 4.1.3.36 | - | -
TECA4S | 30 UDP-N-acetyl-D-galactosamine + H2O + 30 UDP-glucose → 30 UDP + 30 H+ + 30 UMP + tcam | cytosol | - | - | -
stearoyl-UDP-glucosyltransferase (monoglucosyl) | UDP-glucose + 1,2-Diacyl-sn-glycerol dioctadecanoyl → Monoglucosyl-1,2 distearoylglycerol + UDP | cytosol | - | - | -
stearoyl-UDP-glucosyltransferase (diglucosyl) | UDP-glucose + Monoglucosyl-1,2 distearoylglycerol → UDP + Diglucosyl-1,2 distearoylglycerol | cytosol | - | - | -
stearoyl-lipoteichoic acid synthesis (n=24), linked, unsubstituted | Diglucosyl-1,2 distearoylglycerol + 24 CDPglycerol → 24 CMP + 24 H+ + Stearoyllipoteichoic acid (n=24), linked, unsubstituted | cytosol | 2.7.8.12 | - | -
stearoyl-lipoteichoic acid synthesis (n=24), linked, N-acetylglucosamine substituted | 24 UDP-N-acetylglucosamine + Stearoyllipoteichoic acid (n=24), linked, unsubstituted → 24 UDP + Stearoyllipoteichoic acid (n=24), linked, N-acetyl-D-glucosamine | cytosol | 2.7.8.- | - | -
stearoyl-lipoteichoic acid synthesis (n=24), linked, glucose substituted | 24 UDP-glucose + Stearoyllipoteichoic acid (n=24), linked, unsubstituted → 24 UDP + Stearoyllipoteichoic acid (n=24), linked, glucose substituted | cytosol | 2.4.1.52 | - | -
Adenosine 3',5'-bisphosphate 3'-phosphohydrolase | H2O + Adenosine 3-5-bisphosphate → Phosphate + AMP | cytosol | 3.1.3.7 | - | -
CDP-glycerol:poly(glycerophosphate) glycerophosphotransferase | 45 CDPglycerol + N-Acetyl-beta-D-mannosaminyl-1,4-N-acetyl-D- glucosaminyldiphosphoundecaprenol → 45 CMP + 45 H+ + Prenol-45n teichoic acid | cytosol | 2.7.8.12 | - | -
Poly(glycerol-phosphate) alpha-glucosyltransferase | 45 UDP-glucose + Prenol-45n teichoic acid → 45 UDP + Prenol-45n teichoic acid-glucose substituted | cytosol | 2.4.1.52 | - | -
GLYCOLALD-DEHYDROG-RXN | NAD + Glycolaldehyde → NADH + Glycolate | cytosol | - | - | -
Glycolate oxidase | Glycolate + Ubiquinone-8 ⇌ Glyoxalate + Ubiquinol-8 | cytosol | - | WP_150887288.1 | -
aldehyde dehydrogenase (glyoxylate, NAD) | Glyoxalate + H2O + NAD ⇌ Oxalate + NADH + 2 H+ | cytosol | - | WP_150886150.1 | -
RXN-13329 | NH3 + Glyoxalate → H2O + Iminoglycine | cytosol | - | - | -
Glycolate oxidase | Glycolate + Menaquinone 8 → Glyoxalate + Menaquinol 8 | cytosol | - | WP_150887288.1 | -
Glycolate oxidase | Glycolate + 2-Demethylmenaquinone 8 → Glyoxalate + 2-Demethylmenaquinol 8 | cytosol | - | WP_150887288.1 | -
uridine phosphorylase | Phosphate + Deoxyuridine → Uracil + Ribose 1-phosphate | cytosol | - | - | -
O3-acetyl-L-serine:thiosulfate 2-amino-2-carboxyethyltransferase (reducing, L-cysteine-forming) | H2S2O3 + trdrd + O-Acetyl-L-serine → Acetate + Sulfite + trdox + H+ + L-Cysteine | cytosol | 2.5.1.47, 2.5.1.49 | cysK | -
peptide-methionine:thioredoxin-disulfide S-oxidoreductase | Peptide-L-methionine + H2O + trdox ⇌ Peptide-L-methionine (R)-S-oxide + trdrd | cytosol | 1.8.4.12 | WP_150886847.1 | -
hydrogen peroxide reductase (thioredoxin) | H2O2 + trdrd → 2 H2O + trdox | cytosol | 1.11.1.- | WP_150841516.1 or WP_150885957.1 | -
biotin-carboxyl-carrier-protein:carbon-dioxide ligase (ADP-forming) | H2CO3 + Holo-[carboxylase] + ATP → Carboxybiotin-carboxyl-carrier protein + ADP + Phosphate + H+ | cytosol | 6.3.4.14 | WP_114542768.1 and WP_150886708.1 and WP_025161918.1 | -
Acetyl-CoA:carbon-dioxide ligase (ADP-forming) | Acetyl-CoA + Carboxybiotin-carboxyl-carrier protein → Malonyl-CoA + Holo-[carboxylase] | cytosol | 6.4.1.2 | WP_150887516.1 and accD | -